AGORA2 Escherichia coli O91 H21 str B2F1: Transport, periplasmatic (part 1 of 6)
Organism: Escherichia coli O91 H21 str B2F1
1148 reactions.

- 1,5-Diaminopentane [extracellular space] <-> 1,5-Diaminopentane [periplasm]. 1,5-Diaminopentane diffusion extracellular to periplasm, no gene assigned.
- 1,5-Diaminopentane [cytosol] + H+ [periplasm] + L-lysine [periplasm] <-> 1,5-Diaminopentane [periplasm] + H+ [cytosol] + L-lysine [cytosol]. Lysine/Cadaverine antiporter, periplasmatic, no gene assigned.
- H+ [periplasm] + L-lysine [periplasm] <-> H+ [cytosol] + L-lysine [cytosol]. L-lysine reversible transport via proton symport, periplasmatic, no gene assigned.
- H+ [periplasm] + L-lysine [cytosol] -> H+ [cytosol] + L-lysine [periplasm]. L-lysine transport out via proton antiport (cytoplasm to extracellular), periplasmatic, no gene assigned.
- L-lysine [extracellular space] <-> L-lysine [periplasm]. L-lysine diffusion extracellular to periplasm, no gene assigned.
- 1,5-Diaminopentane [cytosol] -> 1,5-Diaminopentane [periplasm]. 1,5-Diaminopentane (cadaverine) export, periplasmatic, no gene assigned.
- 1-hydroxy S-ibuprofen-glucuronide [extracellular space] <-> 1-hydroxy S-ibuprofen-glucuronide [periplasm]. 1-hydroxy S-ibuprofen-glucuronide diffusion extracellular to periplasm, no gene assigned.
- 1-hydroxy S-ibuprofen-glucuronide [periplasm] + H+ [periplasm] -> 1-hydroxy S-ibuprofen-glucuronide [cytosol] + H+ [cytosol]. Glucuronate transport in via proton symport (in),1-hydroxy S-ibuprofen-glucuronide, periplasmatic, no gene assigned.
- 1-hydroxy S-ibuprofen [cytosol] -> 1-hydroxy S-ibuprofen [periplasm]. beta-glucuronidase reaction product export,1-hydroxy S-ibuprofen, periplasmatic, no gene assigned.
- 1-hydroxy S-ibuprofen [extracellular space] <-> 1-hydroxy S-ibuprofen [periplasm]. 1-hydroxy S-ibuprofen diffusion extracellular to periplasm, no gene assigned.
- 1-OH-midazolam-glucuronide [extracellular space] <-> 1-OH-midazolam-glucuronide [periplasm]. 1-OH-midazolam-glucuronide diffusion extracellular to periplasm, no gene assigned.
- 1-OH-midazolam-glucuronide [periplasm] + H+ [periplasm] -> 1-OH-midazolam-glucuronide [cytosol] + H+ [cytosol]. Glucuronate transport in via proton symport 1-OH-midazolam-glucuronide, periplasmatic, no gene assigned.
- 1-OH-midazolam [cytosol] -> 1-OH-midazolam [periplasm]. beta-glucuronidase reaction product export 1-OH-midazolam, periplasmatic, no gene assigned.
- 1-OH-midazolam [extracellular space] <-> 1-OH-midazolam [periplasm]. 1-OH-midazolam diffusion extracellular to periplasm, no gene assigned.
- 2-Dehydro-3-deoxy-D-gluconate [extracellular space] <-> 2-Dehydro-3-deoxy-D-gluconate [periplasm]. 2-Dehydro-3-deoxy-D-gluconate diffusion extracellular to periplasm, no gene assigned.
- 2-Dehydro-3-deoxy-D-gluconate [periplasm] + H+ [periplasm] <-> 2-Dehydro-3-deoxy-D-gluconate [cytosol] + H+ [cytosol]. 2-dehydro-3-deoxy-D-gluconate transport via proton symport, reversible, periplasmatic, no gene assigned.
- 2-Demethylmenaquinone 8 [extracellular space] <-> 2-Demethylmenaquinone 8 [periplasm]. 2-Demethylmenaquinone 8 diffusion extracellular to periplasm, no gene assigned.
- 2-Demethylmenaquinone 8 [periplasm] + ATP [cytosol] + H2O [cytosol] -> 2-Demethylmenaquinone 8 [cytosol] + ADP [cytosol] + H+ [cytosol] + phosphate [cytosol]. 2-Demethylmenaquinone 8 uptake via ABC transporter, periplasmatic, no gene assigned.
- 2-hydroxy-atorvastatin-acyl-glucuronide [extracellular space] <-> 2-hydroxy-atorvastatin-acyl-glucuronide [periplasm]. 2-hydroxy-atorvastatin-acyl-glucuronide diffusion extracellular to periplasm, no gene assigned.
- 2-hydroxy-atorvastatin-acyl-glucuronide [periplasm] + H+ [periplasm] -> 2-hydroxy-atorvastatin-acyl-glucuronide [cytosol] + H+ [cytosol]. Glucuronate transport in via proton symport 2-hydroxy-atorvastatin-acyl-glucuronide, periplasmatic, no gene assigned.
- 2-hydroxy-atorvastatin-acid / ortho-hydroxy-atorvastatin acid [cytosol] -> 2-hydroxy-atorvastatin-acid / ortho-hydroxy-atorvastatin acid [periplasm]. beta-glucuronidase reaction product export 2-hydroxy-atorvastatin-acid / ortho-hydroxy-atorvastatin acid, periplasmatic, no gene assigned.
- 2-hydroxy-atorvastatin-acid / ortho-hydroxy-atorvastatin acid [extracellular space] <-> 2-hydroxy-atorvastatin-acid / ortho-hydroxy-atorvastatin acid [periplasm]. 2-hydroxy-atorvastatin-acid / ortho-hydroxy-atorvastatin acid diffusion extracellular to periplasm, no gene assigned.
- 2-hydroxy-atorvastatin-lactone-glucuronide [extracellular space] <-> 2-hydroxy-atorvastatin-lactone-glucuronide [periplasm]. 2-hydroxy-atorvastatin-lactone-glucuronide diffusion extracellular to periplasm, no gene assigned.
- 2-hydroxy-atorvastatin-lactone-glucuronide [periplasm] + H+ [periplasm] -> 2-hydroxy-atorvastatin-lactone-glucuronide [cytosol] + H+ [cytosol]. Glucuronate transport in via proton symport 2-hydroxy-atorvastatin-lactone-glucuronide, periplasmatic, no gene assigned.
- 2-hydroxy-atorvastatin-lactone / ortho-hydroxy-atorvastatin lactone [cytosol] -> 2-hydroxy-atorvastatin-lactone / ortho-hydroxy-atorvastatin lactone [periplasm]. beta-glucuronidase reaction product export 2-hydroxy-atorvastatin-lactone / ortho-hydroxy-atorvastatin lactone, periplasmatic, no gene assigned.
- 2-hydroxy-atorvastatin-lactone / ortho-hydroxy-atorvastatin lactone [extracellular space] <-> 2-hydroxy-atorvastatin-lactone / ortho-hydroxy-atorvastatin lactone [periplasm]. 2-hydroxy-atorvastatin-lactone / ortho-hydroxy-atorvastatin lactone diffusion extracellular to periplasm, no gene assigned.
- 2-hydroxy S-ibuprofen-glucuronide [extracellular space] <-> 2-hydroxy S-ibuprofen-glucuronide [periplasm]. 2-hydroxy S-ibuprofen-glucuronide diffusion extracellular to periplasm, no gene assigned.
- 2-hydroxy S-ibuprofen-glucuronide [periplasm] + H+ [periplasm] -> 2-hydroxy S-ibuprofen-glucuronide [cytosol] + H+ [cytosol]. Glucuronate transport in via proton symport (in),2-hydroxy S-ibuprofen-glucuronide, periplasmatic, no gene assigned.
- 2-hydroxy-S-ibuprofen [cytosol] -> 2-hydroxy-S-ibuprofen [periplasm]. beta-glucuronidase reaction product export,2-hydroxy-S-ibuprofen, periplasmatic, no gene assigned.
- 2-hydroxy-S-ibuprofen [extracellular space] <-> 2-hydroxy-S-ibuprofen [periplasm]. 2-hydroxy-S-ibuprofen diffusion extracellular to periplasm, no gene assigned.
- 2-Oxobutanoate [extracellular space] <-> 2-Oxobutanoate [periplasm]. 2-Oxobutanoate diffusion extracellular to periplasm, no gene assigned.
- 2-Oxobutanoate [periplasm] + H+ [periplasm] <-> 2-Oxobutanoate [cytosol] + H+ [cytosol]. 2-Oxobutanoate transport via proton symport, reversible, periplasmatic, no gene assigned.
- 2-Hydroxy Carbamazepine Glucuronide [extracellular space] <-> 2-Hydroxy Carbamazepine Glucuronide [periplasm]. 2-Hydroxy Carbamazepine Glucuronide diffusion extracellular to periplasm, no gene assigned.
- 2-Hydroxy Carbamazepine Glucuronide [periplasm] + H+ [periplasm] -> 2-Hydroxy Carbamazepine Glucuronide [cytosol] + H+ [cytosol]. Glucuronate transport in via proton symport 2-Hydroxy Carbamazepine Glucuronide, periplasmatic, no gene assigned.
- 2-Hydroxycarbamazepine [cytosol] -> 2-Hydroxycarbamazepine [periplasm]. beta-glucuronidase reaction product export 2-Hydroxycarbamazepine, periplasmatic, no gene assigned.
- 2-Hydroxycarbamazepine [extracellular space] <-> 2-Hydroxycarbamazepine [periplasm]. 2-Hydroxycarbamazepine diffusion extracellular to periplasm, no gene assigned.
- 2-Hydroxymetronidazole Glucuronide [extracellular space] <-> 2-Hydroxymetronidazole Glucuronide [periplasm]. 2-Hydroxymetronidazole Glucuronide diffusion extracellular to periplasm, no gene assigned.
- 2-Hydroxymetronidazole Glucuronide [periplasm] + H+ [periplasm] -> 2-Hydroxymetronidazole Glucuronide [cytosol] + H+ [cytosol]. Glucuronate transport in via proton symport 2-Hydroxymetronidazole Glucuronide, periplasmatic, no gene assigned.
- 2-Hydroxymetronidazole [cytosol] -> 2-Hydroxymetronidazole [periplasm]. beta-glucuronidase reaction product export 2-Hydroxymetronidazole, periplasmatic, no gene assigned.
- 2-Hydroxymetronidazole [extracellular space] <-> 2-Hydroxymetronidazole [periplasm]. 2-Hydroxymetronidazole diffusion extracellular to periplasm, no gene assigned.
- (3,4-dihydroxyphenyl)acetate [extracellular space] <-> (3,4-dihydroxyphenyl)acetate [periplasm]. (3,4-dihydroxyphenyl)acetate diffusion extracellular to periplasm, no gene assigned.
- (3,4-dihydroxyphenyl)acetate [periplasm] + H+ [periplasm] <-> (3,4-dihydroxyphenyl)acetate [cytosol] + H+ [cytosol]. (3,4-dihydroxyphenyl)acetate transport in via proton symport reversible, periplasmatic, no gene assigned.
- L-dopa [extracellular space] <-> L-dopa [periplasm]. L-dopa diffusion extracellular to periplasm, no gene assigned.
- L-dopa [periplasm] + Dopamine [cytosol] <-> L-dopa [cytosol] + Dopamine [periplasm]. L-Dopa/Dopamine antiport, periplasmatic, no gene assigned.
- Dopamine [extracellular space] <-> Dopamine [periplasm]. Dopamine diffusion extracellular to periplasm, no gene assigned.
- 3-hydroxy S-ibuprofen-glucuronide [extracellular space] <-> 3-hydroxy S-ibuprofen-glucuronide [periplasm]. 3-hydroxy S-ibuprofen-glucuronide diffusion extracellular to periplasm, no gene assigned.
- 3-hydroxy S-ibuprofen-glucuronide [periplasm] + H+ [periplasm] -> 3-hydroxy S-ibuprofen-glucuronide [cytosol] + H+ [cytosol]. Glucuronate transport in via proton symport (in),3-hydroxy S-ibuprofen-glucuronide, periplasmatic, no gene assigned.
- 3-hydroxy S-ibuprofen [cytosol] -> 3-hydroxy S-ibuprofen [periplasm]. beta-glucuronidase reaction product export,3-hydroxy S-ibuprofen, periplasmatic, no gene assigned.
- 3-hydroxy S-ibuprofen [extracellular space] <-> 3-hydroxy S-ibuprofen [periplasm]. 3-hydroxy S-ibuprofen diffusion extracellular to periplasm, no gene assigned.
- 3-Hydroxyphenylacetate [extracellular space] <-> 3-Hydroxyphenylacetate [periplasm]. 3-Hydroxyphenylacetate diffusion extracellular to periplasm, no gene assigned.
- 3-Hydroxyphenylacetate [periplasm] + H+ [periplasm] <-> 3-Hydroxyphenylacetate [cytosol] + H+ [cytosol]. 3-Hydroxyphenylacetate transport in via proton symport reversible, periplasmatic, no gene assigned.
- 3-methoxy-acetaminophen [cytosol] -> 3-methoxy-acetaminophen [periplasm]. beta-glucuronidase reaction product export 3-methoxy-acetaminophen, periplasmatic, no gene assigned.
- 3-methoxy-acetaminophen [extracellular space] <-> 3-methoxy-acetaminophen [periplasm]. 3-methoxy-acetaminophen diffusion extracellular to periplasm, no gene assigned.
- 3-Hydroxy Carbamazepine Glucuronide [extracellular space] <-> 3-Hydroxy Carbamazepine Glucuronide [periplasm]. 3-Hydroxy Carbamazepine Glucuronide diffusion extracellular to periplasm, no gene assigned.
- 3-Hydroxy Carbamazepine Glucuronide [periplasm] + H+ [periplasm] -> 3-Hydroxy Carbamazepine Glucuronide [cytosol] + H+ [cytosol]. Glucuronate transport in via proton symport 3-Hydroxy Carbamazepine Glucuronide, periplasmatic, no gene assigned.
- 3-Hydroxycarbamazepine [cytosol] -> 3-Hydroxycarbamazepine [periplasm]. beta-glucuronidase reaction product export 3-Hydroxycarbamazepine, periplasmatic, no gene assigned.
- 3-Hydroxycarbamazepine [extracellular space] <-> 3-Hydroxycarbamazepine [periplasm]. 3-Hydroxycarbamazepine diffusion extracellular to periplasm, no gene assigned.
- 3-Hydroxydesloratadine Glucuronide [extracellular space] <-> 3-Hydroxydesloratadine Glucuronide [periplasm]. 3-Hydroxydesloratadine Glucuronide diffusion extracellular to periplasm, no gene assigned.
- 3-Hydroxydesloratadine Glucuronide [periplasm] + H+ [periplasm] -> 3-Hydroxydesloratadine Glucuronide [cytosol] + H+ [cytosol]. Glucuronate transport in via proton symport 3-Hydroxydesloratadine Glucuronide, periplasmatic, no gene assigned.
- 3-Hydroxydesloratadine [cytosol] -> 3-Hydroxydesloratadine [periplasm]. beta-glucuronidase reaction product export 3-Hydroxydesloratadine, periplasmatic, no gene assigned.
- 3-Hydroxydesloratadine [extracellular space] <-> 3-Hydroxydesloratadine [periplasm]. 3-Hydroxydesloratadine diffusion extracellular to periplasm, no gene assigned.
- 3-Hydroxy N-Desethylamiodarone Glucuronide (3-Hydroxy_MDEA_Glc) (M15) [extracellular space] <-> 3-Hydroxy N-Desethylamiodarone Glucuronide (3-Hydroxy_MDEA_Glc) (M15) [periplasm]. 3-Hydroxy N-Desethylamiodarone Glucuronide (3-Hydroxy_MDEA_Glc) (M15) diffusion extracellular to periplasm, no gene assigned.
- 3-Hydroxy N-Desethylamiodarone Glucuronide (3-Hydroxy_MDEA_Glc) (M15) [periplasm] + H+ [periplasm] -> 3-Hydroxy N-Desethylamiodarone Glucuronide (3-Hydroxy_MDEA_Glc) (M15) [cytosol] + H+ [cytosol]. Glucuronate transport in via proton symport 3-Hydroxy N-Desethylamiodarone Glucuronide (3-Hydroxy_MDEA_Glc) (M15), periplasmatic, no gene assigned.
- 3-Hydroxy N-Desethylamiodarone (3-Hydroxy_MDEA) (M8) [cytosol] -> 3-Hydroxy N-Desethylamiodarone (3-Hydroxy_MDEA) (M8) [periplasm]. beta-glucuronidase reaction product export 3-Hydroxy N-Desethylamiodarone (3-Hydroxy_MDEA) (M8), periplasmatic, no gene assigned.
- 3-Hydroxy N-Desethylamiodarone (3-Hydroxy_MDEA) (M8) [extracellular space] <-> 3-Hydroxy N-Desethylamiodarone (3-Hydroxy_MDEA) (M8) [periplasm]. 3-Hydroxy N-Desethylamiodarone (3-Hydroxy_MDEA) (M8) diffusion extracellular to periplasm, no gene assigned.
- 3-Hydroxymorphinan O-Glucuronide [extracellular space] <-> 3-Hydroxymorphinan O-Glucuronide [periplasm]. 3-Hydroxymorphinan O-Glucuronide diffusion extracellular to periplasm, no gene assigned.
- 3-Hydroxymorphinan O-Glucuronide [periplasm] + H+ [periplasm] -> 3-Hydroxymorphinan O-Glucuronide [cytosol] + H+ [cytosol]. Glucuronate transport in via proton symport 3-Hydroxymorphinan O-Glucuronide, periplasmatic, no gene assigned.
- 3-Hydroxymorphinan [cytosol] -> 3-Hydroxymorphinan [periplasm]. beta-glucuronidase reaction product export 3-Hydroxymorphinan, periplasmatic, no gene assigned.
- 3-Hydroxymorphinan [extracellular space] <-> 3-Hydroxymorphinan [periplasm]. 3-Hydroxymorphinan diffusion extracellular to periplasm, no gene assigned.
- 4-Aminobutanoate [extracellular space] <-> 4-Aminobutanoate [periplasm]. 4-Aminobutanoate diffusion extracellular to periplasm, no gene assigned.
- 4-Aminobutanoate [periplasm] + H+ [periplasm] -> 4-Aminobutanoate [cytosol] + H+ [cytosol]. 4-aminobutyrate reversible transport in via proton symport, irreversible, periplasmatic, no gene assigned.
- 4-Aminobutanoate [cytosol] + L-glutamate [periplasm] <-> 4-Aminobutanoate [periplasm] + L-glutamate [cytosol]. 4-aminobutyrate/glutamate antiport, periplasmatic, no gene assigned.
- 4-Aminobenzoate [extracellular space] <-> 4-Aminobenzoate [periplasm]. 4-Aminobenzoate diffusion extracellular to periplasm, no gene assigned.
- 4-Aminobenzoate [periplasm] + H+ [periplasm] -> 4-Aminobenzoate [cytosol] + H+ [cytosol]. 4-aminobenzoic acid transport via proton symport, periplasmatic, no gene assigned.
- 4-Dehydroxytempol 1-O-Glucuronide [extracellular space] <-> 4-Dehydroxytempol 1-O-Glucuronide [periplasm]. 4-Dehydroxytempol 1-O-Glucuronide diffusion extracellular to periplasm, no gene assigned.
- 4-Dehydroxytempol 1-O-Glucuronide [periplasm] + H+ [periplasm] -> 4-Dehydroxytempol 1-O-Glucuronide [cytosol] + H+ [cytosol]. Glucuronate transport in via proton symport 4-Dehydroxytempol 1-O-Glucuronide, periplasmatic, no gene assigned.
- 4-Dehydroxytempol [cytosol] -> 4-Dehydroxytempol [periplasm]. beta-glucuronidase reaction product export 4-Dehydroxytempol, periplasmatic, no gene assigned.
- 4-Dehydroxytempol [extracellular space] <-> 4-Dehydroxytempol [periplasm]. 4-Dehydroxytempol diffusion extracellular to periplasm, no gene assigned.
- 4-OH-midazolam-glucuronide [extracellular space] <-> 4-OH-midazolam-glucuronide [periplasm]. 4-OH-midazolam-glucuronide diffusion extracellular to periplasm, no gene assigned.
- 4-OH-midazolam-glucuronide [periplasm] + H+ [periplasm] -> 4-OH-midazolam-glucuronide [cytosol] + H+ [cytosol]. Glucuronate transport in via proton symport 4-OH-midazolam-glucuronide, periplasmatic, no gene assigned.
- 4-OH-midazolam [cytosol] -> 4-OH-midazolam [periplasm]. beta-glucuronidase reaction product export 4-OH-midazolam, periplasmatic, no gene assigned.
- 4-OH-midazolam [extracellular space] <-> 4-OH-midazolam [periplasm]. 4-OH-midazolam diffusion extracellular to periplasm, no gene assigned.
- 4-Hydroxydiclofenac Glucuronide [extracellular space] <-> 4-Hydroxydiclofenac Glucuronide [periplasm]. 4-Hydroxydiclofenac Glucuronide diffusion extracellular to periplasm, no gene assigned.
- 4-Hydroxydiclofenac Glucuronide [periplasm] + H+ [periplasm] -> 4-Hydroxydiclofenac Glucuronide [cytosol] + H+ [cytosol]. Glucuronate transport in via proton symport 4-Hydroxydiclofenac Glucuronide, periplasmatic, no gene assigned.
- 4-Hydroxydiclofenac [cytosol] -> 4-Hydroxydiclofenac [periplasm]. beta-glucuronidase reaction product export 4-Hydroxydiclofenac, periplasmatic, no gene assigned.
- 4-Hydroxydiclofenac [extracellular space] <-> 4-Hydroxydiclofenac [periplasm]. 4-Hydroxydiclofenac diffusion extracellular to periplasm, no gene assigned.
- 4-Hydroxybenzyl Ketoprofen Glucuronide [extracellular space] <-> 4-Hydroxybenzyl Ketoprofen Glucuronide [periplasm]. 4-Hydroxybenzyl Ketoprofen Glucuronide diffusion extracellular to periplasm, no gene assigned.
- 4-Hydroxybenzyl Ketoprofen Glucuronide [periplasm] + H+ [periplasm] -> 4-Hydroxybenzyl Ketoprofen Glucuronide [cytosol] + H+ [cytosol]. Glucuronate transport in via proton symport 4-Hydroxybenzyl Ketoprofen Glucuronide, periplasmatic, no gene assigned.
- 4-Hydroxybenzyl Ketoprofen [cytosol] -> 4-Hydroxybenzyl Ketoprofen [periplasm]. beta-glucuronidase reaction product export 4-Hydroxybenzyl Ketoprofen, periplasmatic, no gene assigned.
- 4-Hydroxybenzyl Ketoprofen [extracellular space] <-> 4-Hydroxybenzyl Ketoprofen [periplasm]. 4-Hydroxybenzyl Ketoprofen diffusion extracellular to periplasm, no gene assigned.
- 4-Hydroxy Levamisole Glucuronide [extracellular space] <-> 4-Hydroxy Levamisole Glucuronide [periplasm]. 4-Hydroxy Levamisole Glucuronide diffusion extracellular to periplasm, no gene assigned.
- 4-Hydroxy Levamisole Glucuronide [periplasm] + H+ [periplasm] -> 4-Hydroxy Levamisole Glucuronide [cytosol] + H+ [cytosol]. Glucuronate transport in via proton symport 4-Hydroxy Levamisole Glucuronide, periplasmatic, no gene assigned.
- 4-Hydroxy Levamisole (M1) [cytosol] -> 4-Hydroxy Levamisole (M1) [periplasm]. beta-glucuronidase reaction product export 4-Hydroxy Levamisole (M1), periplasmatic, no gene assigned.
- 4-Hydroxy Levamisole (M1) [extracellular space] <-> 4-Hydroxy Levamisole (M1) [periplasm]. 4-Hydroxy Levamisole (M1) diffusion extracellular to periplasm, no gene assigned.
- 4-Hydroxymethamphetamine Glucuronide [extracellular space] <-> 4-Hydroxymethamphetamine Glucuronide [periplasm]. 4-Hydroxymethamphetamine Glucuronide diffusion extracellular to periplasm, no gene assigned.
- 4-Hydroxymethamphetamine Glucuronide [periplasm] + H+ [periplasm] -> 4-Hydroxymethamphetamine Glucuronide [cytosol] + H+ [cytosol]. Glucuronate transport in via proton symport 4-Hydroxymethamphetamine Glucuronide, periplasmatic, no gene assigned.
- 4-Hydroxymethamphetamine [cytosol] -> 4-Hydroxymethamphetamine [periplasm]. beta-glucuronidase reaction product export 4-Hydroxymethamphetamine, periplasmatic, no gene assigned.
- 4-Hydroxymethamphetamine [extracellular space] <-> 4-Hydroxymethamphetamine [periplasm]. 4-Hydroxymethamphetamine diffusion extracellular to periplasm, no gene assigned.
- 4-Hydroxypropranolol Glucuronide [extracellular space] <-> 4-Hydroxypropranolol Glucuronide [periplasm]. 4-Hydroxypropranolol Glucuronide diffusion extracellular to periplasm, no gene assigned.
- 4-Hydroxypropranolol Glucuronide [periplasm] + H+ [periplasm] -> 4-Hydroxypropranolol Glucuronide [cytosol] + H+ [cytosol]. Glucuronate transport in via proton symport 4-Hydroxypropranolol Glucuronide, periplasmatic, no gene assigned.
- 4-Hydroxypropanolol [cytosol] -> 4-Hydroxypropanolol [periplasm]. beta-glucuronidase reaction product export 4-Hydroxypropanolol, periplasmatic, no gene assigned.
- 4-Hydroxypropanolol [extracellular space] <-> 4-Hydroxypropanolol [periplasm]. 4-Hydroxypropanolol diffusion extracellular to periplasm, no gene assigned.
- 4-Hydroxy Triazolam Glucuronide [extracellular space] <-> 4-Hydroxy Triazolam Glucuronide [periplasm]. 4-Hydroxy Triazolam Glucuronide diffusion extracellular to periplasm, no gene assigned.
- 4-Hydroxy Triazolam Glucuronide [periplasm] + H+ [periplasm] -> 4-Hydroxy Triazolam Glucuronide [cytosol] + H+ [cytosol]. Glucuronate transport in via proton symport 4-Hydroxy Triazolam Glucuronide, periplasmatic, no gene assigned.
- 4-Hydroxytriazolam [cytosol] -> 4-Hydroxytriazolam [periplasm]. beta-glucuronidase reaction product export 4-Hydroxytriazolam, periplasmatic, no gene assigned.
- 4-Hydroxytriazolam [extracellular space] <-> 4-Hydroxytriazolam [periplasm]. 4-Hydroxytriazolam diffusion extracellular to periplasm, no gene assigned.
- 4-Hydroxyvoriconazole Glucuronide [extracellular space] <-> 4-Hydroxyvoriconazole Glucuronide [periplasm]. 4-Hydroxyvoriconazole Glucuronide diffusion extracellular to periplasm, no gene assigned.
- 4-Hydroxyvoriconazole Glucuronide [periplasm] + H+ [periplasm] -> 4-Hydroxyvoriconazole Glucuronide [cytosol] + H+ [cytosol]. Glucuronate transport in via proton symport 4-Hydroxyvoriconazole Glucuronide, periplasmatic, no gene assigned.
- 4-Hydroxyvoriconazole [cytosol] -> 4-Hydroxyvoriconazole [periplasm]. beta-glucuronidase reaction product export 4-Hydroxyvoriconazole, periplasmatic, no gene assigned.
- 4-Hydroxyvoriconazole [extracellular space] <-> 4-Hydroxyvoriconazole [periplasm]. 4-Hydroxyvoriconazole diffusion extracellular to periplasm, no gene assigned.
- 5-Aminosalicylic Acid (Mesalamine) [extracellular space] <-> 5-Aminosalicylic Acid (Mesalamine) [periplasm]. 5-aminosalicylic acid (Mesalamine) diffusion extracellular to periplasm, no gene assigned.
- 5-Aminosalicylic Acid (Mesalamine) [periplasm] <-> 5-Aminosalicylic Acid (Mesalamine) [cytosol]. 5-aminosalicylic acid permease, periplasmatic, no gene assigned.
- 5-Fluorouracil [extracellular space] <-> 5-Fluorouracil [periplasm]. 5-Fluorouracil diffusion extracellular to periplasm, no gene assigned.
- 5-Fluorouracil [periplasm] <-> 5-Fluorouracil [cytosol]. 5-Fluorouracil transport via Faciliated Diffusion, periplasmatic, no gene assigned.
- 5-Methyltetrahydrofolate [extracellular space] <-> 5-Methyltetrahydrofolate [periplasm]. 5-Methyltetrahydrofolate diffusion extracellular to periplasm, no gene assigned.
- 5-hydroxy-fluvastatin-glucuronide [extracellular space] <-> 5-hydroxy-fluvastatin-glucuronide [periplasm]. 5-hydroxy-fluvastatin-glucuronide diffusion extracellular to periplasm, no gene assigned.
- 5-hydroxy-fluvastatin-glucuronide [periplasm] + H+ [periplasm] -> 5-hydroxy-fluvastatin-glucuronide [cytosol] + H+ [cytosol]. Glucuronate transport in via proton symport 5-hydroxy-fluvastatin-glucuronide, periplasmatic, no gene assigned.
- 5-hydroxy-fluvastatin [cytosol] -> 5-hydroxy-fluvastatin [periplasm]. beta-glucuronidase reaction product export 5-hydroxy-fluvastatin, periplasmatic, no gene assigned.
- 5-hydroxy-fluvastatin [extracellular space] <-> 5-hydroxy-fluvastatin [periplasm]. 5-hydroxy-fluvastatin diffusion extracellular to periplasm, no gene assigned.
- 5-Hydroxy-Sulfapyridine-O-Glucuronide [extracellular space] <-> 5-Hydroxy-Sulfapyridine-O-Glucuronide [periplasm]. 5-Hydroxy-Sulfapyridine-O-Glucuronide diffusion extracellular to periplasm, no gene assigned.
- 5-Hydroxy-Sulfapyridine-O-Glucuronide [periplasm] + H+ [periplasm] -> 5-Hydroxy-Sulfapyridine-O-Glucuronide [cytosol] + H+ [cytosol]. Glucuronate transport in via proton symport 5-Hydroxy-Sulfapyridine-O-Glucuronide, periplasmatic, no gene assigned.
- 5-Hydroxy-Sulfapyridine [cytosol] -> 5-Hydroxy-Sulfapyridine [periplasm]. beta-glucuronidase reaction product export 5-Hydroxy-Sulfapyridine, periplasmatic, no gene assigned.
- 5-Hydroxy-Sulfapyridine [extracellular space] <-> 5-Hydroxy-Sulfapyridine [periplasm]. 5-Hydroxy-Sulfapyridine diffusion extracellular to periplasm, no gene assigned.
- 6-beta-OH-gliclazide-glucuronide [extracellular space] <-> 6-beta-OH-gliclazide-glucuronide [periplasm]. 6-beta-OH-gliclazide-glucuronide diffusion extracellular to periplasm, no gene assigned.
- 6-beta-OH-gliclazide-glucuronide [periplasm] + H+ [periplasm] -> 6-beta-OH-gliclazide-glucuronide [cytosol] + H+ [cytosol]. Glucuronate transport in via proton symport 6-beta-OH-gliclazide-glucuronide, periplasmatic, no gene assigned.
- 6-beta-OH-gliclazide [cytosol] -> 6-beta-OH-gliclazide [periplasm]. beta-glucuronidase reaction product export 6-beta-OH-gliclazide, periplasmatic, no gene assigned.
- 6-beta-OH-gliclazide [extracellular space] <-> 6-beta-OH-gliclazide [periplasm]. 6-beta-OH-gliclazide diffusion extracellular to periplasm, no gene assigned.
- 6-hydroxy-fluvastatin-glucuronide [extracellular space] <-> 6-hydroxy-fluvastatin-glucuronide [periplasm]. 6-hydroxy-fluvastatin-glucuronide diffusion extracellular to periplasm, no gene assigned.
- 6-hydroxy-fluvastatin-glucuronide [periplasm] + H+ [periplasm] -> 6-hydroxy-fluvastatin-glucuronide [cytosol] + H+ [cytosol]. Glucuronate transport in via proton symport 6-hydroxy-fluvastatin-glucuronide, periplasmatic, no gene assigned.
- 6-hydroxy-fluvastatin [cytosol] -> 6-hydroxy-fluvastatin [periplasm]. beta-glucuronidase reaction product export 6-hydroxy-fluvastatin, periplasmatic, no gene assigned.
- 6-hydroxy-fluvastatin [extracellular space] <-> 6-hydroxy-fluvastatin [periplasm]. 6-hydroxy-fluvastatin diffusion extracellular to periplasm, no gene assigned.
- 7-Aminoclonazepam [extracellular space] <-> 7-Aminoclonazepam [periplasm]. 7-Aminoclonazepam diffusion extracellular to periplasm, no gene assigned.
- 7-beta-OH-gliclazide-glucuronide [extracellular space] <-> 7-beta-OH-gliclazide-glucuronide [periplasm]. 7-beta-OH-gliclazide-glucuronide diffusion extracellular to periplasm, no gene assigned.
- 7-beta-OH-gliclazide-glucuronide [periplasm] + H+ [periplasm] -> 7-beta-OH-gliclazide-glucuronide [cytosol] + H+ [cytosol]. Glucuronate transport in via proton symport (in),7-beta-OH-gliclazide-glucuronide, periplasmatic, no gene assigned.
- 7-beta-OH-gliclazide [cytosol] -> 7-beta-OH-gliclazide [periplasm]. beta-glucuronidase reaction product export,7-beta-OH-gliclazide, periplasmatic, no gene assigned.
- 7-beta-OH-gliclazide [extracellular space] <-> 7-beta-OH-gliclazide [periplasm]. 7-beta-OH-gliclazide diffusion extracellular to periplasm, no gene assigned.
- 7-Dehydrochenodeoxycholate [extracellular space] <-> 7-Dehydrochenodeoxycholate [periplasm]. 7-Dehydrochenodeoxycholate diffusion extracellular to periplasm, no gene assigned.
- 3alpha,12alpha-Dihydroxy-7-oxo-5beta-cholanate [extracellular space] <-> 3alpha,12alpha-Dihydroxy-7-oxo-5beta-cholanate [periplasm]. 3alpha,12alpha-Dihydroxy-7-oxo-5beta-cholanate diffusion extracellular to periplasm, no gene assigned.
- 3alpha,12alpha-Dihydroxy-7-oxo-5beta-cholanate [periplasm] + H+ [periplasm] <-> 3alpha,12alpha-Dihydroxy-7-oxo-5beta-cholanate [cytosol] + H+ [cytosol]. Bile acid transport, 7-Dehydrocholate, periplasmatic, no gene assigned.
- 7-hydroxy-Efavirenz Glucuronide [extracellular space] <-> 7-hydroxy-Efavirenz Glucuronide [periplasm]. 7-hydroxy-Efavirenz Glucuronide diffusion extracellular to periplasm, no gene assigned.
- 7-hydroxy-Efavirenz Glucuronide [periplasm] + H+ [periplasm] -> 7-hydroxy-Efavirenz Glucuronide [cytosol] + H+ [cytosol]. Glucuronate transport in via proton symport 7-hydroxy-Efavirenz Glucuronide, periplasmatic, no gene assigned.
- 7-hydroxy-Efavirenz [cytosol] -> 7-hydroxy-Efavirenz [periplasm]. beta-glucuronidase reaction product export 7-hydroxy-Efavirenz, periplasmatic, no gene assigned.
- 7-hydroxy-Efavirenz [extracellular space] <-> 7-hydroxy-Efavirenz [periplasm]. 7-hydroxy-Efavirenz diffusion extracellular to periplasm, no gene assigned.
- 8,14-Dihydroxyefavirenz Glucuronide [extracellular space] <-> 8,14-Dihydroxyefavirenz Glucuronide [periplasm]. 8,14-Dihydroxyefavirenz Glucuronide diffusion extracellular to periplasm, no gene assigned.
- 8,14-Dihydroxyefavirenz Glucuronide [periplasm] + H+ [periplasm] -> 8,14-Dihydroxyefavirenz Glucuronide [cytosol] + H+ [cytosol]. Glucuronate transport in via proton symport 8 14-Dihydroxyefavirenz Glucuronide, periplasmatic, no gene assigned.
- 8,14-Dihydroxyefavirenz [cytosol] -> 8,14-Dihydroxyefavirenz [periplasm]. beta-glucuronidase reaction product export 8 14-Dihydroxyefavirenz, periplasmatic, no gene assigned.
- 8,14-Dihydroxyefavirenz [extracellular space] <-> 8,14-Dihydroxyefavirenz [periplasm]. 8,14-Dihydroxyefavirenz diffusion extracellular to periplasm, no gene assigned.
- 8-hydroxy-Efavirenz Glucuronide [extracellular space] <-> 8-hydroxy-Efavirenz Glucuronide [periplasm]. 8-hydroxy-Efavirenz Glucuronide diffusion extracellular to periplasm, no gene assigned.
- 8-hydroxy-Efavirenz Glucuronide [periplasm] + H+ [periplasm] -> 8-hydroxy-Efavirenz Glucuronide [cytosol] + H+ [cytosol]. Glucuronate transport in via proton symport 8-hydroxy-Efavirenz Glucuronide, periplasmatic, no gene assigned.
- 8-hydroxy-Efavirenz [cytosol] -> 8-hydroxy-Efavirenz [periplasm]. beta-glucuronidase reaction product export 8-hydroxy-Efavirenz, periplasmatic, no gene assigned.
- 8-hydroxy-Efavirenz [extracellular space] <-> 8-hydroxy-Efavirenz [periplasm]. 8-hydroxy-Efavirenz diffusion extracellular to periplasm, no gene assigned.
- N-Acetyl-5-Aminosalicylic Acid [cytosol] <-> N-Acetyl-5-Aminosalicylic Acid [periplasm]. N-Acetyl-5-Aminosalicylic Acid permease, periplasmatic, no gene assigned.
- N-Acetyl-5-Aminosalicylic Acid [extracellular space] <-> N-Acetyl-5-Aminosalicylic Acid [periplasm]. N-Acetyl-5-Aminosalicylic Acid diffusion extracellular to periplasm, no gene assigned.
- Acetoacetate [extracellular space] <-> Acetoacetate [periplasm]. acetoacetate diffusion extracellular to periplasm, no gene assigned.
- Acetoacetate [periplasm] + H+ [periplasm] <-> Acetoacetate [cytosol] + H+ [cytosol]. Acetoacetate Transport via Proton Symport, periplasmatic, no gene assigned.
- Acetaldehyde [extracellular space] <-> Acetaldehyde [periplasm]. acetaldehyde diffusion extracellular to periplasm, no gene assigned.
- Acetaldehyde [periplasm] <-> Acetaldehyde [cytosol]. Acetaldehyde Reversible Transport, periplasmatic, no gene assigned.
- N-acetyl-D-glucosamine [extracellular space] <-> N-acetyl-D-glucosamine [periplasm]. N-acetyl-D-glucosamine diffusion extracellular to periplasm, no gene assigned.
- N-acetyl-D-glucosamine [periplasm] + Phosphoenolpyruvate [cytosol] -> N-acetyl-D-glucosamine 6-phosphate(2-) [cytosol] + Pyruvate [cytosol]. N-Acetyl-D-glucosamine transport via PEP:Pyr PTS, periplasmatic, no gene assigned.
- N-Acetylisoniazid [cytosol] <-> N-Acetylisoniazid [periplasm]. N-Acetylisoniazid permease, periplasmatic, no gene assigned.
- N-Acetylisoniazid [extracellular space] <-> N-Acetylisoniazid [periplasm]. N-Acetylisoniazid diffusion extracellular to periplasm, no gene assigned.
- Acetaminophen glucuronide [extracellular space] <-> Acetaminophen glucuronide [periplasm]. Acetaminophen glucuronide diffusion extracellular to periplasm, no gene assigned.
- Acetaminophen glucuronide [periplasm] + H+ [periplasm] -> Acetaminophen glucuronide [cytosol] + H+ [cytosol]. Glucuronate transport in via proton symport Acetaminophen glucuronide, periplasmatic, no gene assigned.
- Acetaminophen Glucuronide [extracellular space] <-> Acetaminophen Glucuronide [periplasm]. Acetaminophen Glucuronide diffusion extracellular to periplasm, no gene assigned.
- Acetaminophen Glucuronide [periplasm] + H+ [periplasm] -> Acetaminophen Glucuronide [cytosol] + H+ [cytosol]. Glucuronate transport in via proton symport Acetaminophen Glucuronide, periplasmatic, no gene assigned.
- acetaminophen/ paracetamol [cytosol] -> acetaminophen/ paracetamol [periplasm]. beta-glucuronidase reaction product export Acetaminophen, periplasmatic, no gene assigned.
- acetaminophen/ paracetamol [extracellular space] <-> acetaminophen/ paracetamol [periplasm]. acetaminophen/ paracetamol diffusion extracellular to periplasm, no gene assigned.
- Acetyl 4-Aminobenzoylglycine Glucuronide [extracellular space] <-> Acetyl 4-Aminobenzoylglycine Glucuronide [periplasm]. Acetyl 4-Aminobenzoylglycine Glucuronide diffusion extracellular to periplasm, no gene assigned.
- Acetyl 4-Aminobenzoylglycine Glucuronide [periplasm] + H+ [periplasm] -> Acetyl 4-Aminobenzoylglycine Glucuronide [cytosol] + H+ [cytosol]. Glucuronate transport in via proton symport Acetyl 4-Aminobenzoylglycine Glucuronide, periplasmatic, no gene assigned.
- Acetyl 4-Aminobenzoylglycine [cytosol] -> Acetyl 4-Aminobenzoylglycine [periplasm]. beta-glucuronidase reaction product export Acetyl 4-Aminobenzoylglycine, periplasmatic, no gene assigned.
- Acetyl 4-Aminobenzoylglycine [extracellular space] <-> Acetyl 4-Aminobenzoylglycine [periplasm]. Acetyl 4-Aminobenzoylglycine diffusion extracellular to periplasm, no gene assigned.
- Acetate [extracellular space] <-> Acetate [periplasm]. acetate diffusion extracellular to periplasm, no gene assigned.
- Acetate [periplasm] <-> Acetate [cytosol]. acetate transporter, periplasmatic, no gene assigned.
- Adenosine [extracellular space] <-> Adenosine [periplasm]. Adenosine diffusion extracellular to periplasm, no gene assigned.
- Adenosine [periplasm] + H+ [periplasm] <-> Adenosine [cytosol] + H+ [cytosol]. Adenosine Transport Cnt3, periplasmatic, no gene assigned.
- Adenosylcobalamin [extracellular space] <-> Adenosylcobalamin [periplasm]. Adenosylcobalamin diffusion extracellular to periplasm, no gene assigned.
- Adenosylcobalamin [periplasm] + ATP [cytosol] + H2O [cytosol] -> Adenosylcobalamin [cytosol] + ADP [cytosol] + H+ [cytosol] + phosphate [cytosol]. Adenosylcobalamin transport via ABC system, periplasmatic, no gene assigned.